Metabolic pathways - Candidatus Nitrospira allomarina (part 3 of 6)
KEGG pathway nall01100
Organism: Candidatus Nitrospira allomarina (Prokaryotes > Bacteria > Nitrospirota > Nitrospira)
The steps and any description are KEGG's general ones. This genome's genes are matched to them by orthology.

Reductive citrate cycle (Arnon-Buchanan cycle) (module M00173, partly present):
13. (3S)-Citryl-CoA <=> Oxaloacetate + Acetyl-CoA. Reaction R00354. No gene is listed for this step.
Alternative to steps 12-13: Citrate <=> Acetyl-CoA. ATP + Citrate + CoA <=> ADP + Orthophosphate + Acetyl-CoA + Oxaloacetate (R00352, EC 2.3.3.8). Catalysed by ATP-citrate lyase alpha-subunit: PP769_02535; ATP-citrate lyase beta-subunit: PP769_02540.

Reductive pentose phosphate cycle (Calvin cycle) (module M00165, partly present):
1. CO2 + D-Ribulose 1,5-bisphosphate <=> 3-Phospho-D-glycerate. Reaction R00024. No gene is listed for this step.
2. 3-Phospho-D-glycerate <=> 3-Phospho-D-glyceroyl phosphate. Reaction R01512 (PP769_07745), as in step 7 of module M00001.
3. 3-Phospho-D-glyceroyl phosphate <=> D-Glyceraldehyde 3-phosphate. Reaction R01061 (gap), as in step 6 of module M00001.
4. D-Glyceraldehyde 3-phosphate <=> Glycerone phosphate. Reaction R01015 (tpiA), as in step 5 of module M00001.
5. D-Glyceraldehyde 3-phosphate + Glycerone phosphate <=> D-Fructose 1,6-bisphosphate. Reaction R01068 (PP769_13035), as in step 4 of module M00001.
6. D-Fructose 1,6-bisphosphate <=> D-Fructose 6-phosphate. D-Fructose 1,6-bisphosphate + H2O <=> D-Fructose 6-phosphate + Orthophosphate (R00762, EC 3.1.3.11). Catalysed by fructose-1,6-bisphosphatase I: fbp (PP769_13010).
7. D-Fructose 6-phosphate + D-Glyceraldehyde 3-phosphate <=> D-Erythrose 4-phosphate + D-Xylulose 5-phosphate. Reaction R01067 (tkt, PP769_12650, PP769_12655), as in step 8 of module M00004.
8. D-Erythrose 4-phosphate + Glycerone phosphate <=> Sedoheptulose 1,7-bisphosphate. Sedoheptulose 1,7-bisphosphate <=> Glycerone phosphate + D-Erythrose 4-phosphate (R01829, EC 4.1.2.13). Catalysed by fructose-bisphosphate aldolase, class I: PP769_13035.
9. From the product of step 7: D-Erythrose 4-phosphate + D-Fructose 6-phosphate <=> Sedoheptulose 7-phosphate + D-Glyceraldehyde 3-phosphate. Reaction R08575 (PP769_01475, fsa, PP769_08385), as in step 7 of module M00004.
10. From the product of step 8: Sedoheptulose 1,7-bisphosphate <=> Sedoheptulose 7-phosphate. Reaction R01845. No gene is listed for this step.
11. Sedoheptulose 7-phosphate + D-Glyceraldehyde 3-phosphate <=> D-Ribose 5-phosphate + D-Xylulose 5-phosphate. Reaction R01641 (tkt, PP769_12650, PP769_12655), as in step 6 of module M00004.
12. D-Ribose 5-phosphate <=> D-Ribulose 5-phosphate. Reaction R01056 (rpiA, PP769_11160), as in step 5 of module M00004.
13. From the product of step 11: D-Xylulose 5-phosphate <=> D-Ribulose 5-phosphate. Reaction R01529 (rpe), as in step 4 of module M00004.
14. D-Ribulose 5-phosphate <=> D-Ribulose 1,5-bisphosphate. Reaction R01523. No gene is listed for this step.

De novo purine biosynthesis, PRPP + glutamine => IMP (module M00048, partly present):
1. 5-Phospho-alpha-D-ribose 1-diphosphate + L-Glutamine <=> 5-Phosphoribosylamine. 5-Phosphoribosylamine + Diphosphate + L-Glutamate <=> L-Glutamine + 5-Phospho-alpha-D-ribose 1-diphosphate + H2O (R01072, EC 2.4.2.14). Catalysed by amidophosphoribosyltransferase: purF (PP769_14515).
2. 5-Phosphoribosylamine <=> 5'-Phosphoribosylglycinamide. ATP + 5-Phosphoribosylamine + Glycine <=> ADP + Orthophosphate + 5'-Phosphoribosylglycinamide (R04144, EC 6.3.4.13). Catalysed by phosphoribosylamine---glycine ligase: purD (PP769_08830).
3. 5'-Phosphoribosylglycinamide <=> 5'-Phosphoribosyl-N-formylglycinamide. Reaction R04325 or R06974. No gene is listed for this step.
4. 5'-Phosphoribosyl-N-formylglycinamide <=> 2-(Formamido)-N1-(5'-phosphoribosyl)acetamidine. ATP + 5'-Phosphoribosyl-N-formylglycinamide + L-Glutamine + H2O <=> ADP + Orthophosphate + 2-(Formamido)-N1-(5'-phosphoribosyl)acetamidine + L-Glutamate (R04463, EC 6.3.5.3). Catalysed by phosphoribosylformylglycinamidine synthase subunit PurS: purS (PP769_14495); phosphoribosylformylglycinamidine synthase subunit PurQ / glutaminase: purQ (PP769_14500); phosphoribosylformylglycinamidine synthase subunit PurL: purL (PP769_14510).
5. 2-(Formamido)-N1-(5'-phosphoribosyl)acetamidine <=> Aminoimidazole ribotide. ATP + 2-(Formamido)-N1-(5'-phosphoribosyl)acetamidine <=> ADP + Orthophosphate + Aminoimidazole ribotide (R04208, EC 6.3.3.1). Catalysed by phosphoribosylformylglycinamidine cyclo-ligase: purM (PP769_15465).
6. Aminoimidazole ribotide <=> 5-Carboxyamino-1-(5-phospho-D-ribosyl)imidazole. ATP + Aminoimidazole ribotide + HCO3- <=> ADP + Orthophosphate + 5-Carboxyamino-1-(5-phospho-D-ribosyl)imidazole (R07404, EC 6.3.4.18). Catalysed by 5-(carboxyamino)imidazole ribonucleotide synthase: PP769_09915.
7. 5-Carboxyamino-1-(5-phospho-D-ribosyl)imidazole <=> 1-(5-Phospho-D-ribosyl)-5-amino-4-imidazolecarboxylate (R07405, EC 5.4.99.18). Catalysed by 5-(carboxyamino)imidazole ribonucleotide mutase: purE (PP769_09920), purE (PP769_17665).
8. 1-(5-Phospho-D-ribosyl)-5-amino-4-imidazolecarboxylate <=> 1-(5'-Phosphoribosyl)-5-amino-4-(N-succinocarboxamide)-imidazole. ATP + 1-(5-Phospho-D-ribosyl)-5-amino-4-imidazolecarboxylate + L-Aspartate <=> ADP + Orthophosphate + 1-(5'-Phosphoribosyl)-5-amino-4-(N-succinocarboxamide)-imidazole (R04591, EC 6.3.2.6). Catalysed by phosphoribosylaminoimidazole-succinocarboxamide synthase: PP769_14490.
9. 1-(5'-Phosphoribosyl)-5-amino-4-(N-succinocarboxamide)-imidazole <=> 1-(5'-Phosphoribosyl)-5-amino-4-imidazolecarboxamide. 1-(5'-Phosphoribosyl)-5-amino-4-(N-succinocarboxamide)-imidazole <=> Fumarate + 1-(5'-Phosphoribosyl)-5-amino-4-imidazolecarboxamide (R04559, EC 4.3.2.2). Catalysed by adenylosuccinate lyase: purB.
10. 1-(5'-Phosphoribosyl)-5-amino-4-imidazolecarboxamide <=> 1-(5'-Phosphoribosyl)-5-formamido-4-imidazolecarboxamide. 10-Formyltetrahydrofolate + 1-(5'-Phosphoribosyl)-5-amino-4-imidazolecarboxamide <=> Tetrahydrofolate + 1-(5'-Phosphoribosyl)-5-formamido-4-imidazolecarboxamide (R04560, EC 2.1.2.3). Catalysed by phosphoribosylaminoimidazolecarboxamide formyltransferase / IMP cyclohydrolase: purH (PP769_08825).
11. 1-(5'-Phosphoribosyl)-5-formamido-4-imidazolecarboxamide <=> IMP. IMP + H2O <=> 1-(5'-Phosphoribosyl)-5-formamido-4-imidazolecarboxamide (R01127, EC 3.5.4.10). Catalysed by phosphoribosylaminoimidazolecarboxamide formyltransferase / IMP cyclohydrolase: purH.

Tetrahydrofolate biosynthesis, GTP => THF (module M00126, partly present):
1. GTP <=> Formamidopyrimidine nucleoside triphosphate. Reaction R00428 (folE), as in step 1 of module M00988.
2. Formamidopyrimidine nucleoside triphosphate <=> 2,5-Diaminopyrimidine nucleoside triphosphate. Reaction R05046 (folE), as in step 2 of module M00988.
3. 2,5-Diaminopyrimidine nucleoside triphosphate <=> 2,5-Diamino-6-(5'-triphosphoryl-3',4'-trihydroxy-2'-oxopentyl)-amino-4-oxopyrimidine. Reaction R05048 (folE), as in step 3 of module M00988.
4. 2,5-Diamino-6-(5'-triphosphoryl-3',4'-trihydroxy-2'-oxopentyl)-amino-4-oxopyrimidine <=> 7,8-Dihydroneopterin 3'-triphosphate. Reaction R04639 (folE), as in step 4 of module M00988.
5. 7,8-Dihydroneopterin 3'-triphosphate <=> Dihydroneopterin phosphate. Reaction R04638. No gene is listed for this step.
6. Dihydroneopterin phosphate <=> 7,8-Dihydroneopterin. Reaction R04621. No gene is listed for this step.
Alternative to steps 5-6: 7,8-Dihydroneopterin 3'-triphosphate <=> 7,8-Dihydroneopterin. 7,8-Dihydroneopterin 3'-triphosphate + 3 H2O <=> 7,8-Dihydroneopterin + 3 Orthophosphate (R04620, EC 3.1.3.1). Catalysed by alkaline phosphatase D: PP769_05395, family.
7. 7,8-Dihydroneopterin <=> 6-(Hydroxymethyl)-7,8-dihydropterin. Reaction R03504. No gene is listed for this step.
8. 6-(Hydroxymethyl)-7,8-dihydropterin <=> 6-Hydroxymethyl-7,8-dihydropterin diphosphate. ATP + 6-(Hydroxymethyl)-7,8-dihydropterin <=> AMP + 6-Hydroxymethyl-7,8-dihydropterin diphosphate (R03503, EC 2.7.6.3). Catalysed by 2-amino-4-hydroxy-6-hydroxymethyldihydropteridine diphosphokinase: folK (PP769_01720).
9. From the product of step 7: 6-(Hydroxymethyl)-7,8-dihydropterin <=> Dihydropteroate. 6-(Hydroxymethyl)-7,8-dihydropterin + 4-Aminobenzoate <=> Dihydropteroate + H2O (R03066, EC 2.5.1.15). Catalysed by dihydropteroate synthase: folP (PP769_07950).
10. From the product of step 8: 6-Hydroxymethyl-7,8-dihydropterin diphosphate <=> Dihydropteroate. 6-Hydroxymethyl-7,8-dihydropterin diphosphate + 4-Aminobenzoate <=> Diphosphate + Dihydropteroate (R03067, EC 2.5.1.15). Catalysed by dihydropteroate synthase: folP.
11. Dihydropteroate <=> Dihydrofolate. ATP + Dihydropteroate + L-Glutamate <=> ADP + Orthophosphate + Dihydrofolate (R02237, EC 6.3.2.12, 6.3.2.17). Catalysed by dihydrofolate synthase / folylpolyglutamate synthase: PP769_12240.
12. Dihydrofolate <=> Tetrahydrofolate. Reaction R00936 or R00939. No gene is listed for this step.

Histidine biosynthesis, PRPP => histidine (module M00026, partly present):
1. 5-Phospho-alpha-D-ribose 1-diphosphate <=> 1-(5-Phospho-D-ribosyl)-ATP. 1-(5-Phospho-D-ribosyl)-ATP + Diphosphate <=> ATP + 5-Phospho-alpha-D-ribose 1-diphosphate (R01071, EC 2.4.2.17). Catalysed by ATP phosphoribosyltransferase: hisG (PP769_07470); ATP phosphoribosyltransferase regulatory subunit: hisZ (PP769_06155).
2. 1-(5-Phospho-D-ribosyl)-ATP <=> Phosphoribosyl-AMP. 1-(5-Phospho-D-ribosyl)-ATP + H2O <=> Phosphoribosyl-AMP + Diphosphate (R04035, EC 3.6.1.31). Catalysed by phosphoribosyl-AMP cyclohydrolase / phosphoribosyl-ATP pyrophosphohydrolase: hisIE (PP769_07505).
3. Phosphoribosyl-AMP <=> 5-(5-Phospho-D-ribosylaminoformimino)-1-(5-phosphoribosyl)-imidazole-4-carboxamide. Phosphoribosyl-AMP + H2O <=> 5-(5-Phospho-D-ribosylaminoformimino)-1-(5-phosphoribosyl)-imidazole-4-carboxamide (R04037, EC 3.5.4.19). Catalysed by phosphoribosyl-AMP cyclohydrolase / phosphoribosyl-ATP pyrophosphohydrolase: hisIE.
4. 5-(5-Phospho-D-ribosylaminoformimino)-1-(5-phosphoribosyl)-imidazole-4-carboxamide <=> N-(5'-Phospho-D-1'-ribulosylformimino)-5-amino-1-(5''-phospho-D-ribosyl)-4-imidazolecarboxamide (R04640, EC 5.3.1.16). Catalysed by phosphoribosylformimino-5-aminoimidazole carboxamide ribotide isomerase: hisA (PP769_07495).
5. N-(5'-Phospho-D-1'-ribulosylformimino)-5-amino-1-(5''-phospho-D-ribosyl)-4-imidazolecarboxamide <=> D-erythro-1-(Imidazol-4-yl)glycerol 3-phosphate. N-(5'-Phospho-D-1'-ribulosylformimino)-5-amino-1-(5''-phospho-D-ribosyl)-4-imidazolecarboxamide + L-Glutamine <=> D-erythro-1-(Imidazol-4-yl)glycerol 3-phosphate + 1-(5'-Phosphoribosyl)-5-amino-4-imidazolecarboxamide + L-Glutamate (R04558, EC 4.3.2.10). Catalysed by imidazole glycerol-phosphate synthase subunit HisF: hisF (PP769_07500); imidazole glycerol-phosphate synthase subunit HisH: hisH (PP769_07485).
6. D-erythro-1-(Imidazol-4-yl)glycerol 3-phosphate <=> 3-(Imidazol-4-yl)-2-oxopropyl phosphate. D-erythro-1-(Imidazol-4-yl)glycerol 3-phosphate <=> 3-(Imidazol-4-yl)-2-oxopropyl phosphate + H2O (R03457, EC 4.2.1.19). Catalysed by imidazoleglycerol-phosphate dehydratase: hisB (PP769_07480).
7. 3-(Imidazol-4-yl)-2-oxopropyl phosphate <=> L-Histidinol phosphate. L-Histidinol phosphate + 2-Oxoglutarate <=> 3-(Imidazol-4-yl)-2-oxopropyl phosphate + L-Glutamate (R03243, EC 2.6.1.9). Catalysed by histidinol-phosphate aminotransferase: hisC (PP769_06825).
8. L-Histidinol phosphate <=> L-Histidinol. Reaction R03013. No gene is listed for this step.
9. L-Histidinol <=> L-Histidinal. L-Histidinol + NAD+ <=> L-Histidinal + NADH + H+ (R03012, EC 1.1.1.23). Catalysed by histidinol dehydrogenase: hisD (PP769_07475).
10. L-Histidinal <=> L-Histidine. L-Histidinal + H2O + NAD+ <=> L-Histidine + NADH + H+ (R01163, EC 1.1.1.23). Catalysed by histidinol dehydrogenase: hisD.

Cobalamin biosynthesis, cobyrinate a,c-diamide => cobalamin (module M00122, partly present):
1. Cob(II)yrinate a,c diamide <=> Adenosyl cobyrinate a,c diamide. 2 ATP + 2 Cob(II)yrinate a,c diamide + [Reduced NADPH---hemoprotein reductase] <=> 2 Triphosphate + 2 Adenosyl cobyrinate a,c diamide + [Oxidized NADPH---hemoprotein reductase] (R12184, EC 2.5.1.17). Catalysed by cob(I)alamin adenosyltransferase: PP769_12140; cob(I)alamin adenosyltransferase: cobO (PP769_12125).
2. Adenosyl cobyrinate a,c diamide <=> Adenosyl cobyrinate hexaamide. Adenosyl cobyrinate a,c diamide + 4 L-Glutamine + 4 ATP + 4 H2O <=> Adenosyl cobyrinate hexaamide + 4 L-Glutamate + 4 Orthophosphate + 4 ADP (R05225, EC 6.3.5.10). Catalysed by adenosylcobyric acid synthase: PP769_12090.
3. Adenosyl cobyrinate hexaamide <=> Adenosyl cobinamide. ATP + Adenosyl cobyrinate hexaamide + (R)-1-Aminopropan-2-ol <=> ADP + Orthophosphate + Adenosyl cobinamide (R07302, EC 6.3.1.10). Catalysed by adenosylcobinamide-phosphate synthase: cbiB (PP769_12165).
4. Adenosyl cobinamide <=> Adenosyl cobinamide phosphate. Adenosyl cobinamide + ATP <=> Adenosyl cobinamide phosphate + ADP (R05221, EC 2.7.1.156). Catalysed by adenosylcobinamide kinase / adenosylcobinamide-phosphate guanylyltransferase: cobU (PP769_12145). Alternatively: Adenosyl cobinamide + GTP <=> Adenosyl cobinamide phosphate + GDP (R06558, EC 2.7.1.156). Catalysed by adenosylcobinamide kinase / adenosylcobinamide-phosphate guanylyltransferase: cobU.
Alternative to steps 3-4: Adenosyl cobyrinate hexaamide <=> Adenosyl cobinamide phosphate. Adenosyl cobyrinate hexaamide + D-1-Aminopropan-2-ol O-phosphate + ATP <=> Adenosyl cobinamide phosphate + ADP + Orthophosphate (R06529, EC 6.3.1.10). Catalysed by adenosylcobinamide-phosphate synthase: cbiB.
5. Adenosyl cobinamide phosphate <=> Adenosine-GDP-cobinamide. Adenosyl cobinamide phosphate + GTP <=> Adenosine-GDP-cobinamide + Diphosphate (R05222, EC 2.7.7.62). Catalysed by adenosylcobinamide kinase / adenosylcobinamide-phosphate guanylyltransferase: cobU.
6. New starting compound: Dimethylbenzimidazole <=> N1-(5-Phospho-alpha-D-ribosyl)-5,6-dimethylbenzimidazole. Nicotinate D-ribonucleotide + Dimethylbenzimidazole <=> Nicotinate + N1-(5-Phospho-alpha-D-ribosyl)-5,6-dimethylbenzimidazole + H+ (R04148, EC 2.4.2.21). Catalysed by nicotinate-nucleotide--dimethylbenzimidazole phosphoribosyltransferase: cobT (PP769_12150).
7. N1-(5-Phospho-alpha-D-ribosyl)-5,6-dimethylbenzimidazole <=> alpha-Ribazole. Reaction R04594. No gene is listed for this step.
8. Adenosine-GDP-cobinamide + alpha-Ribazole <=> Cobamide coenzyme. Cobamide coenzyme + GMP <=> Adenosine-GDP-cobinamide + alpha-Ribazole (R05223, EC 2.7.8.26). Catalysed by adenosylcobinamide-GDP ribazoletransferase: cobS (PP769_12155).

Riboflavin biosynthesis, plants and bacteria, GTP => riboflavin/FMN/FAD (module M00125, partly present):
1. GTP <=> 2,5-Diamino-6-(5-phospho-D-ribosylamino)pyrimidin-4(3H)-one. GTP + 4 H2O <=> Formate + 2,5-Diamino-6-(5-phospho-D-ribosylamino)pyrimidin-4(3H)-one + 2 Orthophosphate (R00425, EC 3.5.4.25). Catalysed by 3,4-dihydroxy 2-butanone 4-phosphate synthase / GTP cyclohydrolase II: PP769_14470.
2. 2,5-Diamino-6-(5-phospho-D-ribosylamino)pyrimidin-4(3H)-one <=> 5-Amino-6-(5'-phosphoribosylamino)uracil. 2,5-Diamino-6-(5-phospho-D-ribosylamino)pyrimidin-4(3H)-one + H2O <=> 5-Amino-6-(5'-phosphoribosylamino)uracil + Ammonia (R03459, EC 3.5.4.26). Catalysed by diaminohydroxyphosphoribosylaminopyrimidine deaminase / 5-amino-6-(5-phosphoribosylamino)uracil reductase: ribD (PP769_18170).
3. 5-Amino-6-(5'-phosphoribosylamino)uracil <=> 5-Amino-6-(5'-phospho-D-ribitylamino)uracil. 5-Amino-6-(5'-phospho-D-ribitylamino)uracil + NADP+ <=> 5-Amino-6-(5'-phosphoribosylamino)uracil + NADPH + H+ (R03458, EC 1.1.1.193). Catalysed by diaminohydroxyphosphoribosylaminopyrimidine deaminase / 5-amino-6-(5-phosphoribosylamino)uracil reductase: ribD.
4. 5-Amino-6-(5'-phospho-D-ribitylamino)uracil <=> 5-Amino-6-(1-D-ribitylamino)uracil. Reaction R07280. No gene is listed for this step.
5. New starting compound: D-Ribulose 5-phosphate <=> L-3,4-Dihydroxybutan-2-one 4-phosphate. D-Ribulose 5-phosphate <=> L-3,4-Dihydroxybutan-2-one 4-phosphate + Formate (R07281, EC 4.1.99.12). Catalysed by 3,4-dihydroxy 2-butanone 4-phosphate synthase / GTP cyclohydrolase II: PP769_14470.
6. 5-Amino-6-(1-D-ribitylamino)uracil + L-3,4-Dihydroxybutan-2-one 4-phosphate <=> 6,7-Dimethyl-8-(D-ribityl)lumazine. 5-Amino-6-(1-D-ribitylamino)uracil + L-3,4-Dihydroxybutan-2-one 4-phosphate <=> 6,7-Dimethyl-8-(D-ribityl)lumazine + 2 H2O + Orthophosphate (R04457, EC 2.5.1.78). Catalysed by 6,7-dimethyl-8-ribityllumazine synthase: ribH (PP769_14475).
7. 6,7-Dimethyl-8-(D-ribityl)lumazine <=> Riboflavin. 2 6,7-Dimethyl-8-(D-ribityl)lumazine <=> Riboflavin + 5-Amino-6-(1-D-ribitylamino)uracil (R00066, EC 2.5.1.9). Catalysed by riboflavin synthase: PP769_14890.
8. Riboflavin <=> FMN. ATP + Riboflavin <=> ADP + FMN (R00549, EC 2.7.1.26). Catalysed by riboflavin kinase / FMN adenylyltransferase: PP769_07930.
9. FMN <=> FAD. ATP + FMN <=> Diphosphate + FAD (R00161, EC 2.7.7.2). Catalysed by riboflavin kinase / FMN adenylyltransferase: PP769_07930.

Deoxyribonucleotide biosynthesis, ADP/GDP/CDP/UDP => dATP/dGTP/dCTP/dUTP (module M00053, partly present):
1. ADP <=> dADP. dADP + Thioredoxin disulfide + H2O <=> Thioredoxin + ADP (R02017, EC 1.17.4.1). Catalysed by ribonucleoside-diphosphate reductase alpha chain: PP769_07570.
2. dADP <=> dATP. ATP + dADP <=> ADP + dATP (R01137, EC 2.7.4.6). Catalysed by nucleoside-diphosphate kinase: ndk.
3. New starting compound: GDP <=> dGDP. dGDP + Thioredoxin disulfide + H2O <=> GDP + Thioredoxin (R02019, EC 1.17.4.1). Catalysed by ribonucleoside-diphosphate reductase alpha chain: PP769_07570.
4. dGDP <=> dGTP. ATP + dGDP <=> ADP + dGTP (R01857, EC 2.7.4.6). Catalysed by nucleoside-diphosphate kinase: ndk.
5. New starting compound: CDP <=> dCDP. dCDP + Thioredoxin disulfide + H2O <=> Thioredoxin + CDP (R02024, EC 1.17.4.1). Catalysed by ribonucleoside-diphosphate reductase alpha chain: PP769_07570.
6. dCDP <=> dCTP. ATP + dCDP <=> ADP + dCTP (R02326, EC 2.7.4.6). Catalysed by nucleoside-diphosphate kinase: ndk.
7. New starting compound: UDP <=> dUDP. dUDP + Thioredoxin disulfide + H2O <=> Thioredoxin + UDP (R02018, EC 1.17.4.1). Catalysed by ribonucleoside-diphosphate reductase alpha chain: PP769_07570.
8. dUDP <=> dUTP. ATP + dUDP <=> ADP + dUTP (R02331, EC 2.7.4.6). Catalysed by nucleoside-diphosphate kinase: ndk.

Heme biosynthesis, plants and bacteria, glutamate => heme (module M00121, partly present):
1. L-Glutamate <=> L-Glutamyl-tRNA(Glu). tRNA(Glu) + L-Glutamate + ATP <=> L-Glutamyl-tRNA(Glu) + Diphosphate + AMP (R05578, EC 6.1.1.17). Catalysed by glutamyl-tRNA synthetase: gltX (PP769_08970).
2. L-Glutamyl-tRNA(Glu) <=> (S)-4-Amino-5-oxopentanoate. L-Glutamyl-tRNA(Glu) + NADPH + H+ <=> (S)-4-Amino-5-oxopentanoate + tRNA(Glu) + NADP+ (R04109, EC 1.2.1.70). Catalysed by glutamyl-tRNA reductase: hemA (PP769_07905).
3. (S)-4-Amino-5-oxopentanoate <=> 5-Aminolevulinate. 5-Aminolevulinate <=> (S)-4-Amino-5-oxopentanoate (R02272, EC 5.4.3.8). Catalysed by glutamate-1-semialdehyde 2,1-aminomutase: hemL (PP769_03685).
4. 5-Aminolevulinate <=> Porphobilinogen. 2 5-Aminolevulinate <=> Porphobilinogen + 2 H2O (R00036, EC 4.2.1.24). Catalysed by porphobilinogen synthase: hemB (PP769_07925).
5. Porphobilinogen <=> Hydroxymethylbilane. 4 Porphobilinogen + H2O <=> Hydroxymethylbilane + 4 Ammonia (R00084, EC 2.5.1.61). Catalysed by hydroxymethylbilane synthase: hemC (PP769_07910).
6. Hydroxymethylbilane <=> Uroporphyrinogen III. Hydroxymethylbilane <=> Uroporphyrinogen III + H2O (R03165, EC 4.2.1.75). Catalysed by uroporphyrinogen-III synthase: PP769_04610; uroporphyrinogen III methyltransferase / synthase: cobA (PP769_07915).
7. Uroporphyrinogen III <=> Coproporphyrinogen III. Uroporphyrinogen III <=> Coproporphyrinogen III + 4 CO2 (R03197, EC 4.1.1.37). Catalysed by uroporphyrinogen decarboxylase: hemE (PP769_14185).
8. Coproporphyrinogen III <=> Protoporphyrinogen IX. Reaction R03220 or R06895. No gene is listed for this step.
9. Protoporphyrinogen IX <=> Protoporphyrin. Protoporphyrinogen IX + 3 Oxygen <=> Protoporphyrin + 3 Hydrogen peroxide (R03222, EC 1.3.3.4). Catalysed by protoporphyrinogen/coproporphyrinogen III oxidase: hemG (PP769_14190).
10. Protoporphyrin <=> Heme. Reaction R00310. No gene is listed for this step.

KDO2-lipid A biosynthesis, Raetz pathway, LpxL-LpxM type (module M00060, partly present):
1. UDP-N-acetyl-alpha-D-glucosamine <=> UDP-3-O-(3-hydroxytetradecanoyl)-N-acetylglucosamine. (3R)-3-Hydroxytetradecanoyl-[acyl-carrier protein] + UDP-N-acetyl-alpha-D-glucosamine <=> Acyl-carrier protein + UDP-3-O-(3-hydroxytetradecanoyl)-N-acetylglucosamine (R04567, EC 2.3.1.129). Catalysed by UDP-N-acetylglucosamine acyltransferase: lpxA (PP769_12800).
2. UDP-3-O-(3-hydroxytetradecanoyl)-N-acetylglucosamine <=> UDP-3-O-(3-hydroxytetradecanoyl)-D-glucosamine. UDP-3-O-(3-hydroxytetradecanoyl)-N-acetylglucosamine + H2O <=> UDP-3-O-(3-hydroxytetradecanoyl)-D-glucosamine + Acetate (R04587, EC 3.5.1.108). Catalysed by UDP-3-O-[3-hydroxymyristoyl] N-acetylglucosamine deacetylase: lpxC (PP769_17620).
3. UDP-3-O-(3-hydroxytetradecanoyl)-D-glucosamine <=> UDP-2,3-bis(3-hydroxytetradecanoyl)glucosamine. UDP-3-O-(3-hydroxytetradecanoyl)-D-glucosamine + (3R)-3-Hydroxytetradecanoyl-[acyl-carrier protein] <=> UDP-2,3-bis(3-hydroxytetradecanoyl)glucosamine + Acyl-carrier protein (R04550, EC 2.3.1.191). Catalysed by UDP-3-O-[3-hydroxymyristoyl] glucosamine N-acyltransferase: lpxD (PP769_17045).
4. UDP-2,3-bis(3-hydroxytetradecanoyl)glucosamine <=> Lipid X. UDP-2,3-bis(3-hydroxytetradecanoyl)glucosamine + H2O <=> UMP + Lipid X (R04549, EC 3.6.1.54). Catalysed by UDP-2,3-diacylglucosamine hydrolase: lpxI (PP769_12805).
5. UDP-2,3-bis(3-hydroxytetradecanoyl)glucosamine + Lipid X <=> Lipid A disaccharide. Reaction R04606. No gene is listed for this step.
6. Lipid A disaccharide <=> 2,3,2'3'-Tetrakis(3-hydroxytetradecanoyl)-D-glucosaminyl-1,6-beta-D-glucosamine 1,4'-bisphosphate. ATP + Lipid A disaccharide <=> ADP + 2,3,2'3'-Tetrakis(3-hydroxytetradecanoyl)-D-glucosaminyl-1,6-beta-D-glucosamine 1,4'-bisphosphate (R04657, EC 2.7.1.130). Catalysed by tetraacyldisaccharide 4'-kinase: lpxK (PP769_12835).
7. 2,3,2'3'-Tetrakis(3-hydroxytetradecanoyl)-D-glucosaminyl-1,6-beta-D-glucosamine 1,4'-bisphosphate <=> 3-Deoxy-D-manno-octulosonyl-lipid IV(A). 2,3,2'3'-Tetrakis(3-hydroxytetradecanoyl)-D-glucosaminyl-1,6-beta-D-glucosamine 1,4'-bisphosphate + CMP-3-deoxy-D-manno-octulosonate <=> 3-Deoxy-D-manno-octulosonyl-lipid IV(A) + CMP (R04658, EC 2.4.99.12). Catalysed by 3-deoxy-D-manno-octulosonic-acid transferase: PP769_12830.
8. 3-Deoxy-D-manno-octulosonyl-lipid IV(A) <=> KDO2-lipid IVA. 3-Deoxy-D-manno-octulosonyl-lipid IV(A) + CMP-3-deoxy-D-manno-octulosonate <=> KDO2-lipid IVA + CMP (R05074, EC 2.4.99.13). Catalysed by 3-deoxy-D-manno-octulosonic-acid transferase: PP769_12830.
9. KDO2-lipid IVA <=> Lauroyl-KDO2-lipid IV(A). Reaction R05146. No gene is listed for this step.
10. Lauroyl-KDO2-lipid IV(A) <=> KDO2-lipid A. Reaction R05075. No gene is listed for this step.

Siroheme biosynthesis, glutamyl-tRNA => siroheme (module M00846, partly present):
1. L-Glutamyl-tRNA(Glu) <=> (S)-4-Amino-5-oxopentanoate. Reaction R04109 (hemA), as in step 2 of module M00121.
2. (S)-4-Amino-5-oxopentanoate <=> 5-Aminolevulinate. Reaction R02272 (hemL), as in step 3 of module M00121.
3. 5-Aminolevulinate <=> Porphobilinogen. Reaction R00036 (hemB), as in step 4 of module M00121.
4. Porphobilinogen <=> Hydroxymethylbilane. Reaction R00084 (hemC), as in step 5 of module M00121.
5. Hydroxymethylbilane <=> Uroporphyrinogen III. Reaction R03165 (PP769_04610, cobA), as in step 6 of module M00121.
6. Uroporphyrinogen III <=> Precorrin 2. 2 S-Adenosyl-L-methionine + Uroporphyrinogen III <=> 2 S-Adenosyl-L-homocysteine + Precorrin 2 (R03194, EC 2.1.1.107). Catalysed by uroporphyrinogen III methyltransferase / synthase: cobA.
7. Precorrin 2 <=> Sirohydrochlorin. Precorrin 2 + NAD+ <=> Sirohydrochlorin + NADH + H+ (R03947, EC 1.3.1.76). Catalysed by precorrin-2 dehydrogenase: PP769_13390.
8. Sirohydrochlorin <=> Siroheme. Reaction R02864. No gene is listed for this step.

Tryptophan biosynthesis, chorismate => tryptophan (module M00023, partly present):
1. Chorismate <=> Anthranilate. Chorismate + Ammonia <=> Anthranilate + Pyruvate + H2O (R00985, EC 4.1.3.27). Catalysed by anthranilate synthase component I: trpE (PP769_14390). Alternatively: Chorismate + L-Glutamine <=> Anthranilate + Pyruvate + L-Glutamate (R00986, EC 4.1.3.27). Catalysed by anthranilate synthase component I: trpE.
2. Anthranilate <=> N-(5-Phospho-D-ribosyl)anthranilate. N-(5-Phospho-D-ribosyl)anthranilate + Diphosphate <=> Anthranilate + 5-Phospho-alpha-D-ribose 1-diphosphate (R01073, EC 2.4.2.18). Catalysed by anthranilate phosphoribosyltransferase: PP769_02775, trpD (PP769_14380).
3. N-(5-Phospho-D-ribosyl)anthranilate <=> 1-(2-Carboxyphenylamino)-1-deoxy-D-ribulose 5-phosphate (R03509, EC 5.3.1.24). Catalysed by phosphoribosylanthranilate isomerase: PP769_14370.
4. 1-(2-Carboxyphenylamino)-1-deoxy-D-ribulose 5-phosphate <=> Indoleglycerol phosphate. 1-(2-Carboxyphenylamino)-1-deoxy-D-ribulose 5-phosphate <=> Indoleglycerol phosphate + CO2 + H2O (R03508, EC 4.1.1.48). Catalysed by indole-3-glycerol phosphate synthase: trpC (PP769_14375).
5. Indoleglycerol phosphate <=> L-Tryptophan. L-Serine + Indoleglycerol phosphate <=> L-Tryptophan + D-Glyceraldehyde 3-phosphate + H2O (R02722, EC 4.2.1.20). Catalysed by tryptophan synthase alpha chain: trpA (PP769_14360); tryptophan synthase beta chain: trpB (PP769_14365).

Thiamine biosynthesis, prokaryotes, AIR (+ DXP/tyrosine) => TMP/TPP (module M00127, partly present):
1. Sulfur-carrier protein <=> Adenylyl-[sulfur-carrier protein]. Reaction R07459. No gene is listed for this step.
2. Adenylyl-[sulfur-carrier protein] <=> Thiocarboxy-[sulfur-carrier protein]. [Enzyme]-S-sulfanylcysteine + Adenylyl-[sulfur-carrier protein] + Reduced acceptor <=> AMP + Thiocarboxy-[sulfur-carrier protein] + [Enzyme]-cysteine + Acceptor (R07461, EC 2.8.1.4). Catalysed by tRNA uracil 4-sulfurtransferase: thiI (PP769_14045).
3. New starting compound: L-Tyrosine <=> Iminoglycine. Reaction R10246. No gene is listed for this step.
4. 1-Deoxy-D-xylulose 5-phosphate + Iminoglycine + Thiocarboxy-[sulfur-carrier protein] <=> 2-[(2R,5Z)-2-Carboxy-4-methylthiazol-5(2H)-ylidene]ethyl phosphate. 1-Deoxy-D-xylulose 5-phosphate + Iminoglycine + Thiocarboxy-[sulfur-carrier protein] <=> 2-[(2R,5Z)-2-Carboxy-4-methylthiazol-5(2H)-ylidene]ethyl phosphate + Sulfur-carrier protein + 2 H2O (R10247, EC 2.8.1.10). Catalysed by thiazole synthase: PP769_00720.
5. 2-[(2R,5Z)-2-Carboxy-4-methylthiazol-5(2H)-ylidene]ethyl phosphate <=> 2-(2-Carboxy-4-methylthiazol-5-yl)ethyl phosphate. Reaction R09977. No gene is listed for this step.
6. New starting compound: Aminoimidazole ribotide <=> 4-Amino-2-methyl-5-(phosphooxymethyl)pyrimidine. Reaction R03472 (thiC), as in step 3 of module M00896.
7. 4-Amino-2-methyl-5-(phosphooxymethyl)pyrimidine <=> 4-Amino-5-hydroxymethyl-2-methylpyrimidine diphosphate. Reaction R04509 (thiD), as in step 4 of module M00896.
8. 4-Amino-5-hydroxymethyl-2-methylpyrimidine diphosphate + 2-(2-Carboxy-4-methylthiazol-5-yl)ethyl phosphate <=> Thiamin monophosphate. Reaction R10712 (thiE), as in step 5 of module M00896.
9. Thiamin monophosphate <=> Thiamin diphosphate. Reaction R00617 (thiL), as in step 6 of module M00896.

De novo pyrimidine biosynthesis, glutamine (+ PRPP) => UMP (module M00051, partly present):
1. L-Glutamine <=> Carbamoyl phosphate. Reaction R00575 (carB, carA), as in step 2 of module M00978.
2. Carbamoyl phosphate <=> N-Carbamoyl-L-aspartate. Carbamoyl phosphate + L-Aspartate <=> Orthophosphate + N-Carbamoyl-L-aspartate (R01397, EC 2.1.3.2). Catalysed by aspartate carbamoyltransferase catalytic subunit: PP769_14655.
3. N-Carbamoyl-L-aspartate <=> (S)-Dihydroorotate. (S)-Dihydroorotate + H2O <=> N-Carbamoyl-L-aspartate (R01993, EC 3.5.2.3). Catalysed by dihydroorotase: PP769_14650.
4. (S)-Dihydroorotate <=> Orotate. (S)-Dihydroorotate + Fumarate <=> Orotate + Succinate (R01867, EC 1.3.98.1). Catalysed by dihydroorotate dehydrogenase (fumarate): PP769_07680.
5. Orotate + 5-Phospho-alpha-D-ribose 1-diphosphate <=> Orotidine 5'-phosphate. Orotidine 5'-phosphate + Diphosphate <=> Orotate + 5-Phospho-alpha-D-ribose 1-diphosphate (R01870, EC 2.4.2.10). Catalysed by orotate phosphoribosyltransferase: PP769_13865, pyrE (PP769_17585).
6. Orotidine 5'-phosphate <=> UMP. Orotidine 5'-phosphate <=> UMP + CO2 (R00965, EC 4.1.1.23). Catalysed by orotidine-5'-phosphate decarboxylase: pyrF (PP769_04815).

Pimeloyl-ACP biosynthesis, BioC-BioH pathway, malonyl-ACP => pimeloyl-ACP (module M00572, partly present):
1. Malonyl-[acyl-carrier protein] <=> Malonyl-[acp] methyl ester. Reaction R09543. No gene is listed for this step.
2. Malonyl-[acp] methyl ester <=> 3-Ketoglutaryl-[acp] methyl ester. Malonyl-[acp] methyl ester + Malonyl-[acyl-carrier protein] <=> 3-Ketoglutaryl-[acp] methyl ester + CO2 + Acyl-carrier protein (R10115, EC 2.3.1.179). Catalysed by 3-oxoacyl-[acyl-carrier-protein] synthase II: fabF.
3. 3-Ketoglutaryl-[acp] methyl ester <=> 3-Hydroxyglutaryl-[acp] methyl ester. 3-Ketoglutaryl-[acp] methyl ester + NADPH + H+ <=> 3-Hydroxyglutaryl-[acp] methyl ester + NADP+ (R10116, EC 1.1.1.100). Catalysed by 3-oxoacyl-[acyl-carrier protein] reductase: PP769_04720, fabG, PP769_17155.
4. 3-Hydroxyglutaryl-[acp] methyl ester <=> Enoylglutaryl-[acp] methyl ester. 3-Hydroxyglutaryl-[acp] methyl ester <=> Enoylglutaryl-[acp] methyl ester + H2O (R10117, EC 4.2.1.59). Catalysed by 3-hydroxyacyl-[acyl-carrier-protein] dehydratase: fabZ.
5. Enoylglutaryl-[acp] methyl ester <=> Glutaryl-[acp] methyl ester. Reaction R10118. No gene is listed for this step.
6. Glutaryl-[acp] methyl ester <=> 3-Ketopimeloyl-[acp] methyl ester. Glutaryl-[acp] methyl ester + Malonyl-[acyl-carrier protein] <=> 3-Ketopimeloyl-[acp] methyl ester + CO2 + Acyl-carrier protein (R10119, EC 2.3.1.179). Catalysed by 3-oxoacyl-[acyl-carrier-protein] synthase II: fabF.
7. 3-Ketopimeloyl-[acp] methyl ester <=> 3-Hydroxypimeloyl-[acp] methyl ester. 3-Ketopimeloyl-[acp] methyl ester + NADPH + H+ <=> 3-Hydroxypimeloyl-[acp] methyl ester + NADP+ (R10120, EC 1.1.1.100). Catalysed by 3-oxoacyl-[acyl-carrier protein] reductase: PP769_04720, fabG, PP769_17155.
8. 3-Hydroxypimeloyl-[acp] methyl ester <=> Enoylpimeloyl-[acp] methyl ester. 3-Hydroxypimeloyl-[acp] methyl ester <=> Enoylpimeloyl-[acp] methyl ester + H2O (R10121, EC 4.2.1.59). Catalysed by 3-hydroxyacyl-[acyl-carrier-protein] dehydratase: fabZ.
9. Enoylpimeloyl-[acp] methyl ester <=> Pimeloyl-[acyl-carrier protein] methyl ester. Reaction R10122. No gene is listed for this step.
10. Pimeloyl-[acyl-carrier protein] methyl ester <=> Pimeloyl-[acyl-carrier protein]. Reaction R09725. No gene is listed for this step.

Reductive acetyl-CoA pathway (Wood-Ljungdahl pathway) (module M00377, partly present):
1. CO2 <=> CO. Reaction R07157. No gene is listed for this step.
2. From the substrate of step 1: CO2 <=> Formate. Formate + NADP+ <=> CO2 + NADPH + H+ (R00134, EC 1.17.1.10). Catalysed by formate dehydrogenase (NADP+) alpha subunit: PP769_05445, nuoG (PP769_08770).
